Pathway: Carbon fixation in photosynthetic organisms - Agrobacterium pusense IRBG74
KEGG pathway rir00710
Organism: Agrobacterium pusense IRBG74 (Prokaryotes > Bacteria > Alphaproteobacteria > Agrobacterium)
The steps and any description are KEGG's general ones. This genome's genes are matched to them by orthology.
Only part of this genome's gene assignments is listed here.
Class: Metabolism > Energy metabolism

[CAM (Crassulacean acid metabolism), light (module M00169, complete in this genome)]
1. (S)-Malate <=> Pyruvate + CO2. (S)-Malate + NADP+ <=> Pyruvate + CO2 + NADPH + H+ (R00216, EC 1.1.1.40). Catalysed by malate dehydrogenase (oxaloacetate-decarboxylating)(NADP+): dme (BN877_I1612), tme (BN877_II1477).
2. Pyruvate => Phosphoenolpyruvate. ATP + Pyruvate + Orthophosphate <=> AMP + Phosphoenolpyruvate + Diphosphate (R00206, EC 2.7.9.1). Catalysed by pyruvate, orthophosphate dikinase: ppdK (BN877_I0781).

[Reductive pentose phosphate cycle (Calvin cycle) (module M00165, partly present)]
1. CO2 + D-Ribulose 1,5-bisphosphate => 3-Phospho-D-glycerate. Reaction R00024.
2. 3-Phospho-D-glycerate => 3-Phospho-D-glyceroyl phosphate. ATP + 3-Phospho-D-glycerate <=> ADP + 3-Phospho-D-glyceroyl phosphate (R01512, EC 2.7.2.3). Catalysed by phosphoglycerate kinase: cbbK (BN877_II0687).
3. 3-Phospho-D-glyceroyl phosphate => D-Glyceraldehyde 3-phosphate. D-Glyceraldehyde 3-phosphate + Orthophosphate + NAD+ <=> 3-Phospho-D-glyceroyl phosphate + NADH + H+ (R01061, EC 1.2.1.12). Catalysed by glyceraldehyde 3-phosphate dehydrogenase (phosphorylating): cbbG (BN877_II0685).
4. D-Glyceraldehyde 3-phosphate <=> Glycerone phosphate (R01015, EC 5.3.1.1). Catalysed by triosephosphate isomerase (TIM): tpiA (BN877_I1589).
5. D-Glyceraldehyde 3-phosphate + Glycerone phosphate => D-Fructose 1,6-bisphosphate. D-Fructose 1,6-bisphosphate <=> Glycerone phosphate + D-Glyceraldehyde 3-phosphate (R01068, EC 4.1.2.13). Catalysed by fructose-bisphosphate aldolase, class I: BN877_II0688.
6. D-Fructose 1,6-bisphosphate => D-Fructose 6-phosphate. Reaction R00762.
7. D-Fructose 6-phosphate + D-Glyceraldehyde 3-phosphate <=> D-Erythrose 4-phosphate + D-Xylulose 5-phosphate (R01067, EC 2.2.1.1). Catalysed by transketolase: cbbT (BN877_II0684), BN877_p0593, BN877_p0594.
8. D-Erythrose 4-phosphate + Glycerone phosphate => Sedoheptulose 1,7-bisphosphate. Sedoheptulose 1,7-bisphosphate <=> Glycerone phosphate + D-Erythrose 4-phosphate (R01829, EC 4.1.2.13). Catalysed by fructose-bisphosphate aldolase, class I: BN877_II0688.
9. From the product of step 7: D-Erythrose 4-phosphate + D-Fructose 6-phosphate => Sedoheptulose 7-phosphate + D-Glyceraldehyde 3-phosphate. Sedoheptulose 7-phosphate + D-Glyceraldehyde 3-phosphate <=> D-Erythrose 4-phosphate + D-Fructose 6-phosphate (R08575, EC 2.2.1.2). Catalysed by transaldolase: talB (BN877_II0287).
10. From the product of step 8: Sedoheptulose 1,7-bisphosphate => Sedoheptulose 7-phosphate. Reaction R01845.
11. Sedoheptulose 7-phosphate + D-Glyceraldehyde 3-phosphate <=> D-Ribose 5-phosphate + D-Xylulose 5-phosphate (R01641, EC 2.2.1.1). Catalysed by transketolase: cbbT, BN877_p0593, BN877_p0594.
12. D-Ribose 5-phosphate <=> D-Ribulose 5-phosphate (R01056, EC 5.3.1.6). Catalysed by ribose 5-phosphate isomerase A: rpiA (BN877_I1580).
13. From the product of step 11: D-Xylulose 5-phosphate => D-Ribulose 5-phosphate. D-Ribulose 5-phosphate <=> D-Xylulose 5-phosphate (R01529, EC 5.1.3.1). Catalysed by ribulose-phosphate 3-epimerase: cbbE (BN877_I1946).
14. D-Ribulose 5-phosphate => D-Ribulose 1,5-bisphosphate. Reaction R01523.

[Further reactions]
- Oxaloacetate => (S)-Malate. (S)-Malate + NAD+ <=> Oxaloacetate + NADH + H+ (R00342, EC 1.1.1.37). Catalysed by malate dehydrogenase: mdh (BN877_I2724).
- Oxaloacetate => Phosphoenolpyruvate. ATP + Oxaloacetate <=> ADP + Phosphoenolpyruvate + CO2 (R00341, EC 4.1.1.49). Catalysed by phosphoenolpyruvate carboxykinase (ATP): pckA (BN877_I0036).

[Modules complete in this genome]
- CAM (Crassulacean acid metabolism), light (M00169)
